Published model AraGEM: Diterpenoid biosynthesis
Organism: Arabidopsis thaliana
20 reactions and 11 genes.
The model file names no subsystems; reactions are grouped by the subsystem or pathway that their identifiers have in BiGG, VMH, KEGG or MetaCyc, so a group may be only a fragment of its pathway.

1. copalyl diphosphate synthase / CPS / ent-kaurene synthetase A (GA1) (R02068_c)
   Geranylgeranyl diphosphate => ent-Copalyl diphosphate  (cytosol)
   Genes: GA1 [AT4G02780]

2. ent-kaurene synthase / ent-kaurene synthetase B (KS) (GA2) (R05092_c)
   ent-Copalyl diphosphate => Pyrophosphate_c + ent-Kaurene  (cytosol)
   Genes: GA2 [AT1G79460]

3. cytochrome P450 ent-kaurene oxidase (GA3) (R06291_c)
   H+_c + NADPH + Oxygen_c + ent-Kaurene => H2O_c + Kaur-16-en-18-ol + NADP+  (cytosol)
   Genes: GA3 [AT5G25900]

4. cytochrome P450 ent-kaurene oxidase (GA3) (R06292_c)
   H+_c + Kaur-16-en-18-ol + NADPH + Oxygen_c => 2 H2O_c + Kaur-16-en-18-al + NADP+  (cytosol)
   Genes: GA3 [AT5G25900]

5. cytochrome P450 ent-kaurene oxidase (GA3) (R06293_c)
   Kaur-16-en-18-al + NADPH + Oxygen_c => H2O_c + Kaur-16-en-18-oic acid + NADP+  (cytosol)
   Genes: GA3 [AT5G25900]

6. ent-kaurenoic acid hydroxylase, putative / cytochrome P450, putative (R06294_c)
   H+_c + Kaur-16-en-18-oic acid + NADPH + Oxygen_c => H2O_c + NADP+ + ent-7alpha-Hydroxykaur-16-en-19-oic acid  (cytosol)
   Genes: KAO2 [AT2G32440]

7. ent-kaurenoic acid hydroxylase, putative / cytochrome P450, putative (R06295_c)
   H+_c + NADPH + Oxygen_c + ent-7alpha-Hydroxykaur-16-en-19-oic acid => Gibberellin A12 aldehyde + 2 H2O_c + NADP+  (cytosol)
   Genes: KAO2 [AT2G32440]

8. ent-kaurenoic acid hydroxylase, putative / cytochrome P450, putative (R06297_c)
   Gibberellin A12 aldehyde + NADPH + Oxygen_c => Gibberellin A12 + H2O_c + NADP+  (cytosol)
   Genes: KAO2 [AT2G32440]

9. gibberellin 20-oxidase (R06322_c)
   2-Oxoglutarate_c + Gibberellin A12 + Oxygen_c => CO2_c + Gibberellin A15 open lactone + Succinate_c  (cytosol)
   Genes: GA20OX1 [AT4G25420] or GA20OX3 [AT5G07200] or GA20OX2 [AT5G51810]

10. gibberellin 20-oxidase (R06323_c)
   2-Oxoglutarate_c + Gibberellin A15 open lactone + Oxygen_c => CO2_c + Gibberellin A24 + H2O_c + Succinate_c  (cytosol)
   Genes: GA20OX1 [AT4G25420] or GA20OX3 [AT5G07200] or GA20OX2 [AT5G51810]

11. gibberellin 20-oxidase (R06326_c)
   Gibberellin A24 => CO2_c + Gibberellin A9  (cytosol)
   Genes: GA20OX1 [AT4G25420] or GA20OX3 [AT5G07200] or GA20OX2 [AT5G51810]

12. gibberellin 3-beta-dioxygenase / gibberellin 3 beta-hydroxylase (GA4) (R06336_c)
   2-Oxoglutarate_c + Gibberellin A9 + Oxygen_c => CO2_c + Gibberellin A4 + Succinate_c  (cytosol)
   Genes: GA3OX1 [AT1G15550] or GA3OX2 [AT1G80340]

13. gibberellin 2-oxidase / GA2-oxidase (GA2OX2) (R06338_c)
   2-Oxoglutarate_c + Gibberellin A4 + Oxygen_c => CO2_c + Gibberellin A34 + Succinate_c  (cytosol)
   Genes: ATGA2OX1 [AT1G78440] or ATGA2OX3 [AT2G34555]

14. gibberellin 2-oxidase / GA2-oxidase (GA2OX2) (R06337_c)
   2-Oxoglutarate_c + Gibberellin A9 + Oxygen_c => CO2_c + Gibberellin A51 + Succinate_c  (cytosol)
   Genes: ATGA2OX1 [AT1G78440] or ATGA2OX3 [AT2G34555]

15. ent-kaurenoic acid hydroxylase, putative / cytochrome P450, putative (R06296_c)
   H+_c + NADPH + Oxygen_c + ent-7alpha-Hydroxykaur-16-en-19-oic acid => 6beta,7beta-Dihydroxykaurenoic acid + H2O_c + NADP+  (cytosol)
   Genes: KAO2 [AT2G32440]

16. gibberellin 2-oxidase / GA2-oxidase (GA2OX2) (R03008_c)
   2-Oxoglutarate_c + Gibberellin A1 + Oxygen_c => 2beta-Hydroxygibberellin 1 + CO2_c + Succinate_c  (cytosol)
   Genes: ATGA2OX1 [AT1G78440] or ATGA2OX3 [AT2G34555]

17. gibberellin 20-oxidase (R05097_c)
   2-Oxoglutarate_c + Gibberellin A53 + Oxygen_c => CO2_c + Gibberellin A44 diacid + Succinate_c  (cytosol)
   Genes: GA20OX1 [AT4G25420] or GA20OX3 [AT5G07200] or GA20OX2 [AT5G51810]

18. gibberellin 20-oxidase (R03806_c)
   2-Oxoglutarate_c + Gibberellin A44 diacid + Oxygen_c => CO2_c + Gibberellin A19 + H2O_c + Succinate_c  (cytosol)
   Genes: GA20OX1 [AT4G25420] or GA20OX3 [AT5G07200] or GA20OX2 [AT5G51810]

19. gibberellin 20-oxidase (R03807_c)
   Gibberellin A19 => CO2_c + Gibberellin A20  (cytosol)
   Genes: GA20OX1 [AT4G25420] or GA20OX3 [AT5G07200] or GA20OX2 [AT5G51810]

20. gibberellin 2-oxidase / GA2-oxidase (GA2OX2) (R03809_c)
   2-Oxoglutarate_c + Gibberellin A20 + Oxygen_c => CO2_c + Gibberellin A29 + Succinate_c  (cytosol)
   Genes: ATGA2OX1 [AT1G78440] or ATGA2OX3 [AT2G34555]